One subsystem of task3_part1 (Omid-SH/COBRA-toolbox), a genome-scale metabolic model of an organism or community that the file does not name: 6 reactions.
The model file names no subsystems; reactions are grouped by the subsystem or pathway that their identifiers have in BiGG, VMH, KEGG or MetaCyc, so a group may be only a fragment of its pathway.

1. Glutaminase, EC 1.4.1.13, 1.4.7.1, 3.5.1.2
   gln-L + H2O -> glu-L + Ammonium  (periplasm) Closed in the default model.

2. Glutamine synthetase, EC 6.3.1.2
   ATP C10H12N5O13P3 + glu-L + Ammonium -> ADP C10H12N5O10P2 + gln-L + H+ + Phosphate  (cytosol)

3. Glutaminase, EC 1.4.1.13, 1.4.7.1, 3.5.1.2
   gln-L + H2O -> glu-L + Ammonium  (cytosol)

4. Glutamate Decarboxylase, EC 4.1.1.15
   glu-L + H+ -> 4-Aminobutanoate + CO2  (cytosol)

5. Glutamate dehydrogenase (NADP), EC 1.4.1.13, 1.4.1.3, 1.4.1.4
   glu-L + H2O + NADP+ <-> 2-Oxoglutarate + H+ + NADPH + Ammonium  (cytosol)

6. Glutamate synthase (NADPH), EC 1.4.1.13
   2-Oxoglutarate + gln-L + H+ + NADPH -> 2 glu-L + NADP+  (cytosol)

Subsystem: Glutamate metabolism